One subsystem of AGORA2 Staphylococcus aureus M0792, a genome-scale metabolic model of Staphylococcus aureus M0792, version 2.01: 17 reactions and 16 genes.

1. ATP phosphoribosyltransferase, EC 2.4.2.17
   ATP + 5-Phospho-alpha-D-ribose 1-diphosphate → Diphosphate + 1-(5-Phosphoribosyl)-ATP  (cytosol)
   Genes: 1213726.3.2638_2.peg

2. phosphoribosyl-ATP pyrophosphatase, EC 3.6.1.31
   H2O + 1-(5-Phosphoribosyl)-ATP → H+ + Diphosphate + 1-(5-Phosphoribosyl)-AMP  (cytosol)
   Genes: 1213726.3.2630_5_4.peg

3. phosphoribosyl-AMP cyclohydrolase, EC 3.5.4.19
   H2O + 1-(5-Phosphoribosyl)-AMP → 1-(5-Phosphoribosyl)-5-[(5-phosphoribosylamino)methylideneamino]imidazole-4-carboxamide  (cytosol)
   Genes: 1213726.3.2630_5_4.peg

4. 1-(5-phosphoribosyl)-5-[(5-phosphoribosylamino)methylideneamino)imidazole-4-carboxamide isomerase, EC 5.3.1.16
   1-(5-Phosphoribosyl)-5-[(5-phosphoribosylamino)methylideneamino]imidazole-4-carboxamide ⇌ 5-[(5-phospho-1-deoxyribulos-1-ylamino)methylideneamino]-1-(5-phosphoribosyl)imidazole-4-carboxamide  (cytosol)
   Genes: 1213726.3.2632_6.peg

5. Imidazole-glycerol-3-phosphate synthase, EC 2.4.2.-
   L-glutamine + 5-[(5-phospho-1-deoxyribulos-1-ylamino)methylideneamino]-1-(5-phosphoribosyl)imidazole-4-carboxamide → 5-Amino-1-(5-Phospho-D-ribosyl)imidazole-4-carboxamide + D-erythro-1-(Imidazol-4-yl)glycerol 3-phosphate + L-glutamate + H+  (cytosol)
   Genes: 1213726.3.2633_7.peg

6. imidazoleglycerol-phosphate dehydratase, EC 4.2.1.19
   D-erythro-1-(Imidazol-4-yl)glycerol 3-phosphate → H2O + 3-(Imidazol-4-yl)-2-oxopropyl phosphate  (cytosol)
   Genes: 1213726.3.2634_8.peg

7. Histidinol-phosphate aminotransferase (EC 2.6.1.9)
   2-Oxoglutarate + L-Histidinol phosphate ⇌ L-glutamate + 3-(Imidazol-4-yl)-2-oxopropyl phosphate  (cytosol)
   Genes: B462_RS07435 and B462_RS17470

8. histidinol-phosphatase, EC 3.1.3.15
   H2O + L-Histidinol phosphate → L-Histidinol + phosphate  (cytosol)

9. histidinol dehydrogenase, EC 1.1.1.23
   H2O + L-Histidinol + 2 NAD+ → 3 H+ + L-histidine + 2 NADH  (cytosol)
   Genes: 1213726.3.2636_15.peg

10. Histidase, EC 4.3.1.3
   L-histidine → Ammonium + Urocanate  (cytosol)
   Genes: B462_RS17685

11. Urocanase, EC 4.2.1.49
   H2O + Urocanate → 4-Imidazolone-5-propanoate  (cytosol)
   Genes: B462_RS15765

12. Imidazolonepropionase, EC 3.5.2.7
   4-Imidazolone-5-propanoate + H2O → N-Formimidoyl-L-glutamate + H+  (cytosol)
   Genes: B462_RS15760

13. formimidoylglutamase, EC 3.5.3.8
   N-Formimidoyl-L-glutamate + H2O + H+ → Formamide + L-glutamate  (cytosol)
   Genes: B462_RS15780

14. L-histidinol:NAD+ oxidoreductase
   L-Histidinol + NAD+ ⇌ H+ + L-Histidinal + NADH  (cytosol)
   Genes: B462_RS17475

15. L-histidinal:NAD+ oxidoreductase
   H2O + L-Histidinal + NAD+ → 2 H+ + L-histidine + NADH  (cytosol)
   Genes: B462_RS17475

16. Imidazole Acetaldeyde Dehydrogenase, EC 1.2.1.3
   H2O + imidazole-4-acetaldehyde + NAD+ → 2 H+ + imidazol-4-ylacetate + NADH  (cytosol)
   Genes: B462_RS14745 or B462_RS13820

17. iad[c] amidohydrolase, EC 3.5.1.4
   H2O + Indole-3-acetamide → indole-3-acetate + Ammonium  (cytosol)
   Genes: B462_RS14295

Genes: 1213726.3.2638_2.peg, B462_RS15780, B462_RS17685, 1213726.3.2636_15.peg, B462_RS17475, B462_RS07435, B462_RS17470, 1213726.3.2633_7.peg, 1213726.3.2634_8.peg, B462_RS14745, B462_RS13820, B462_RS14295, B462_RS15760, 1213726.3.2630_5_4.peg, 1213726.3.2632_6.peg, B462_RS15765

Subsystem: Histidine metabolism